Cardiolipin Biosynthesis CL(11:0/12:0/12:0/16:0) (PW184671)

Organism: Homo sapiens
Category: Metabolic

Reactions among these elements
1. Dihydroxyacetone phosphate + NADH => Glycerol 3-phosphate + NAD; enzyme: Glycerol-3-phosphate dehydrogenase [NAD(+)], cytoplasmic (GPD1)

Proteins
Glycerol-3-phosphate dehydrogenase [NAD(+)], cytoplasmic (GPD1, P21695); 1-Acyl-sn-glycerol-3-phosphate acyltransferase epsilon (AGPAT5, Q9NUQ2); Phosphatidate cytidylyltransferase 2 (CDS2, O95674); CDP-diacylglycerol--glycerol-3-phosphate 3-phosphatidyltransferase, mitochondrial (PGS1, Q32NB8); Phosphatidylglycerophosphatase and protein-tyrosine phosphatase 1 (PTPMT1, Q8WUK0); Cardiolipin synthase (CRLS1, Q9UJA2); Glycerol-3-phosphate acyltransferase

Genes in the diagram
GPAM

Metabolites
CDP-DG(12:0/16:0); Coenzyme A; Cytidine monophosphate; Cytidine triphosphate; Dihydroxyacetone phosphate; Glycerol 3-phosphate; Hydrogen Ion; Lauroyl-CoA; NAD; NADH; PG(16:0/16:0); Phosphate; Pyrophosphate; Undecanoyl-CoA; Water

Summary
Cardiolipin (CL) is an important component of the inner mitochondrial membrane where it constitutes about 20% of the total lipid composition. It is essential for the optimal function of numerous enzymes that are involved in mitochondrial energy metabolism (Wikipedia). Cardiolipin biosynthesis occurs mainly in the mitochondria, but there also exists an alternative synthesis route for CDP-diacylglycerol that takes place in the endoplasmic reticulum. This second route may supplement this pathway. All membrane-localized enzymes are coloured dark green in the image. First, dihydroxyacetone phosphate (or glycerone phosphate) from glycolysis is used by the cytosolic enzyme glycerol-3-phosphate dehydrogenase [NAD(+)] to synthesize sn-glycerol 3-phosphate. Second, the mitochondrial outer membrane enzyme glycerol-3-phosphate acyltransferase esterifies an acyl-group to the sn-1 position of sn-glycerol 3-phosphate to form 1-acyl-sn-glycerol 3-phosphate (lysophosphatidic acid or LPA). Third, the enzyme 1-acyl-sn-glycerol-3-phosphate acyltransferase converts LPA into phosphatidic acid (PA or 1,2-diacyl-sn-glycerol 3-phosphate) by esterifying an acyl-group to the sn-2 position of the glycerol backbone. PA is then transferred to the inner mitochondrial membrane to continue cardiolipin synthesis. Fourth, magnesium-dependent phosphatidate cytidylyltransferase catalyzes the conversion of PA into CDP-diacylglycerol. Fifth, CDP-diacylglycerol--glycerol-3-phosphate 3-phosphatidyltransferase synthesizes phosphatidylglycerophosphate (PGP). Sixth, phosphatidylglycerophosphatase and protein-tyrosine phosphatase dephosphorylates PGP to form phosphatidylglycerol (PG). Last, cardiolipin synthase catalyzes the synthesis of cardiolipin by transferring a phosphatidyl group from a second CDP-diacylglycerol to PG. It requires a divalent metal cation cofactor.

References
PMID 16678169, PMID 21173190, PMID 22409430, PMID 18238778